Porphyrin metabolism - Wolbachia endosymbiont of Diaphorina citri
KEGG pathway wenc00860
Organism: Wolbachia endosymbiont of Diaphorina citri (Prokaryotes > Bacteria > Alphaproteobacteria > Wolbachia)
The steps and any description are KEGG's general ones. This genome's genes are matched to them by orthology.
Only part of this genome's gene assignments is listed here.
Class: Metabolism > Metabolism of cofactors and vitamins

Porphyrins are a group of chemical compounds with the backbone ring structure consisting of four linked pyrrole units. Metal complexes of porphyrins, as well as those of corrinoids with the one-carbon shorter ring structure, play important biological roles. They include iron-containing heme, magnesium-containing chlorophyll, nickel-containing coenzyme F430 and cobalt-containing cobamide (such as vitamin B12 coenzyme) as shown in this map.

Heme biosynthesis, animals and fungi, glycine => heme (module M00868, partly present)
1. Glycine => 5-Aminolevulinate. Succinyl-CoA + Glycine <=> 5-Aminolevulinate + CoA + CO2 (R00830, EC 2.3.1.37). Catalysed by 5-aminolevulinate synthase: hemA (FK497_03830).
2. 5-Aminolevulinate => Porphobilinogen. 2 5-Aminolevulinate <=> Porphobilinogen + 2 H2O (R00036, EC 4.2.1.24). Catalysed by porphobilinogen synthase: hemB (FK497_01935).
3. Porphobilinogen => Hydroxymethylbilane. 4 Porphobilinogen + H2O <=> Hydroxymethylbilane + 4 Ammonia (R00084, EC 2.5.1.61). Catalysed by hydroxymethylbilane synthase: hemC (FK497_03980).
4. Hydroxymethylbilane => Uroporphyrinogen III. Reaction R03165.
5. Uroporphyrinogen III => Coproporphyrinogen III. Reaction R03197.
6. Coproporphyrinogen III => Protoporphyrinogen IX. Coproporphyrinogen III + Oxygen <=> Protoporphyrinogen IX + 2 CO2 + 2 H2O (R03220, EC 1.3.3.3). Catalysed by coproporphyrinogen III oxidase: hemF (FK497_02750).
7. Protoporphyrinogen IX => Protoporphyrin. Reaction R03222.
8. Protoporphyrin => Heme. Reaction R00310.

Further reactions
* Protoporphyrinogen IX => Protoporphyrin. Protoporphyrinogen IX + 3 Acceptor <=> Protoporphyrin + 3 Reduced acceptor (R12605, EC 1.3.99.-). Catalysed by protoporphyrinogen IX oxidase: hemJ (FK497_07080).
* Fe2+ => Fe3+. Oxygen + 4 Fe2+ + 4 H+ <=> 4 Fe3+ + 2 H2O (R00078, EC 1.16.3.1). Catalysed by bacterioferritin: bfr (FK497_00620).
